SRR9222477.asm1 (Gibbons-Lab/2021_microbiome_course_data): Glyoxylate Metabolism
Organism: an organism or community that the file does not name
3 reactions and 3 genes.
The model file names no subsystems; reactions are grouped by the subsystem or pathway that their identifiers have in BiGG, VMH, KEGG or MetaCyc, so a group may be only a fragment of its pathway.

reaction | equation | compartment | EC | gene rule | PMID
GLYCK: Glycerate kinase | ATP + (R)-Glycerate => 3-Phospho-D-glycerate + ADP + H+ | cytosol | 2.7.1.31 | k141_61_246 | -
GLYCLTDx: Glycolate dehydrogenase (NAD) | Glyoxylate + H+ + NADH => Glycolate + NAD+ | cytosol | 1.1.1.26, 1.1.1.29, 1.1.1.79 | k141_129_34 or k141_50_37 | -
GLYCLTDy: Glycolate dehydrogenase (NADP) | Glyoxylate + H+ + NADPH => Glycolate + NADP+ | cytosol | 1.1.1.79 | k141_50_37 | -